TBepi3207_SEED_model (celawson87/reverseEcology): Galactose metabolism
Organism: an organism or community that the file does not name
4 reactions and 5 genes.
The model file names no subsystems; reactions are grouped by the subsystem or pathway that their identifiers have in BiGG, VMH, KEGG or MetaCyc, so a group may be only a fragment of its pathway.

- ATP + Galactose <-> D-Galactose 1-phosphate + ADP in the cytosol_0. ATP:D-galactose 1-phosphotransferase (EC 2.7.1.6), encoded by TBepi3207_CDS_598 or TBepi3207_CDS_607.
- D-Galactose 1-phosphate + UTP <-> UDP-galactose + PPi in the cytosol_0. UTP:alpha-D-hexose-1-phosphate uridylyltransferase (EC 2.7.7.10), encoded by TBepi3207_CDS_510.
- UDP-glucose <-> UDP-galactose in the cytosol_0. UDPglucose 4-epimerase (EC 5.1.3.2), encoded by TBepi3207_CDS_1019.
- ATP + D-Tagatose 6-phosphate <-> ADP + D-Tagatose 1,6-biphosphate in the cytosol_0. ATP:D-tagatose-6-phosphate 1-phosphotransferase (EC 2.7.1.145), encoded by TBepi3207_CDS_304.